Gut microbiome atlas model msp_0714c: Reactions with no subsystem (part 2 of 2)
Organism: Selenomonas bovis (metagenomic species pangenome msp_0714c)
357 reactions.

- cis-3-Chloro-2-propene-1-ol → 2 H+ + cis-3-Chloroallyl aldehyde in the cytosol. rxn06889 (EC 1.1.1.1), no gene assigned.
- H2O + Formyl-L-methionyl peptide ⇌ Formate + H+ + Methionyl peptide in the cytosol. Formyl-L-methionyl peptide amidohydrolase (EC 3.5.1.88), no gene assigned.
- 2 H+ + O2- + Reduced rubredoxin ⇌ H2O2 + Oxidized rubredoxin in the cytosol. rubredoxin:superoxide oxidoreductase (EC 1.15.1.2), no gene assigned.
- H2O + Amide → NH3 + Carboxylic acid in the cytosol. rxn07056 (EC 3.5.1.1, 3.5.1.2, 3.5.1.3, 3.5.1.4, 3.5.1.5, 3.5.1.6, 3.5.1.12, 3.5.1.19, 3.5.1.20, 3.5.1.29, 3.5.1.30, 3.5.1.35, 3.5.1.38, 3.5.1.42, 3.5.1.43, 3.5.1.44), no gene assigned.
- 2 GTP ⇌ 2 PPi + cdiGMP in the cytosol. rxn07846 (EC 4.6.1.-), no gene assigned.
- H2O + cdiGMP ⇌ 5'-Phosphoguanylyl(3'->5')guanosine in the cytosol. cyclic bis(3->5')diguanylate 3-guanylylhydrolase (EC 3.1.4.52), no gene assigned.
- NADPH + H+ + 3-oxo-cis-dodec-5-enoyl-[acyl-carrier protein] → NADP + (R)-3-hydroxy-cis-dodec-5-enoyl-[acyl-carrier protein] in the cytosol. 3-oxoacyl-[acyl-carrier-protein] reductase (n-C12:1) (EC 1.1.1.100), no gene assigned.
- NADPH + H+ + 3-oxo-cis-myristol-7-eoyl-[acyl-carrier protein] → NADP + (R)-3-hydroxy-cis-myristol-7-eoyl-[acyl-carrier protein] in the cytosol. 3-oxoacyl-[acyl-carrier-protein] reductase (n-C14:1) (EC 1.1.1.100), no gene assigned.
- NADPH + H+ + 3-oxo-cis-palm-9-eoyl-[acyl-carrier protein] → NADP + (R)-3-hydroxy-cis-palm-9-eoyl-[acyl-carrier protein] in the cytosol. 3-oxoacyl-[acyl-carrier-protein] reductase (n-C16:1) (EC 1.1.1.100), no gene assigned.
- NADPH + H+ + 3-Oxooctadecanoyl-[acyl-carrier protein] → NADP + R-3-Hydroxyoctadecanoyl-acyl-carrierprotein- in the cytosol. 3-oxoacyl-[acyl-carrier-protein] reductase (n-C18:0) (EC 1.1.1.100), no gene assigned.
- NADPH + H+ + 3-oxo-cis-vacc-11-enoyl-[acyl-carrier protein] → NADP + (R)-3-hydroxy-cis-vacc-11-enoyl-[acyl-carrier protein] in the cytosol. 3-oxoacyl-[acyl-carrier-protein] reductase (n-C18:1) (EC 1.1.1.100), no gene assigned.
- NADPH + H+ + Acetoacetyl-ACP → NADP + (R)-3-Hydroxyacyl-[acyl-carrier protein] in the cytosol. 3-oxoacyl-[acyl-carrier-protein] reductase (n-C4:0) (EC 1.1.1.100), no gene assigned.
- H2O + Arbutin-6P → D-glucose-6-phosphate + Quinol in the cytosol. Arbutin 6-phosphate glucohydrolase (EC 3.2.1.86), no gene assigned.
- H2O + NAD + AIR → NADH + 2 Formate + 4 H+ + 4-Amino-5-phosphomethyl-2-methylpyrimidine in the cytosol. 4-amino-2-methyl-5-phosphomethylpyrimidine synthetase, no gene assigned.
- S-Adenosyl-L-methionine + S + Dethiobiotin → L-Methionine + H+ + BIOT + 5'-Deoxyadenosine in the cytosol. Biotin synthase (EC 2.8.1.6), no gene assigned.
- NADH + H+ + trans-3-cis-5-dodecenoyl-[acyl-carrier protein] → NAD + cis-dodec-5-enoyl-[acyl-carrier protein] in the cytosol. enoyl-[acyl-carrier-protein] reductase (NADH) (n-C12:1) (EC 1.3.1.9), no gene assigned.
- NADH + H+ + trans-3-cis-7-myristoleoyl-[acyl-carrier protein] → NAD + Tetradecenoyl-ACP in the cytosol. enoyl-[acyl-carrier-protein] reductase (NADH) (n-C14:1) (EC 1.3.1.9), no gene assigned.
- H2O + Tetradecenoyl-ACP → H+ + ACP + tetradecenoate in the cytosol. fatty-acyl-ACP hydrolase (EC 3.1.2.14), no gene assigned.
- ATP + CoA + H+ + tetradecenoate → PPi + AMP + Tetradecenoyl-CoA in the cytosol. fatty-acid-CoA ligase (tetradecenoate transport via vectoral Co-A coupling) (EC 6.2.1.3), no gene assigned.
- NADH + H+ + trans-3-cis-9-palmitoleoyl-[acyl-carrier protein] → NAD + Hexadecenoyl-ACP in the cytosol. enoyl-[acyl-carrier-protein] reductase (NADH) (n-C16:1) (EC 1.3.1.9), no gene assigned.
- H2O + Hexadecenoyl-ACP → H+ + ACP + hexadecenoate in the cytosol. fatty-acyl-ACP hydrolase (EC 3.1.2.14), no gene assigned.
- ATP + CoA + H+ + hexadecenoate → PPi + AMP + Hexadecenoyl-CoA in the cytosol. fatty-acid-CoA ligase (hexadecenoate transport via vectoral Co-A coupling) (EC 6.2.1.3), no gene assigned.
- Glycerol-3-phosphate + Hexadecenoyl-ACP → ACP + 1-hexadec-9-enoyl-sn-glycerol 3-phosphate in the cytosol. glycerol-3-phosphate acyltransferase (C16:1) (EC 2.3.1.15), no gene assigned.
- NADH + H+ + trans-octadec-2-enoyl-[acyl-carrier protein] → NAD + Octadecanoyl-ACP in the cytosol. enoyl-[acyl-carrier-protein] reductase (NADH) (n-C18:0) (EC 1.3.1.9), no gene assigned.
- Glycerol-3-phosphate + Octadecanoyl-ACP → ACP + 1-octadecanoyl-sn-glycerol 3-phosphate in the cytosol. glycerol-3-phosphate acyltransferase (C18:0) (EC 2.3.1.15), no gene assigned.
- NADH + H+ + trans-3-cis-11-vacceoyl-[acyl-carrier protein] → NAD + Octadecenoyl-ACP in the cytosol. enoyl-[acyl-carrier-protein] reductase (NADH) (n-C18:1) (EC 1.3.1.9), no gene assigned.
- H2O + Octadecenoyl-ACP → H+ + ACP + octadecenoate in the cytosol. fatty-acyl-ACP hydrolase (EC 3.1.2.14), no gene assigned.
- ATP + CoA + H+ + octadecenoate → PPi + AMP + Octadecenoyl-CoA in the cytosol. fatty-acid-CoA ligase (octadecenoate transport via vectoral Co-A coupling) (EC 6.2.1.3), no gene assigned.
- ATP + CoA + H+ + Decanoate → PPi + AMP + Decanoyl-CoA in the cytosol. fatty-acid-CoA ligase (decanoate transport via vectoral Co-A coupling) (EC 6.2.1.3), no gene assigned.
- ATP + CoA + H+ + ddca → PPi + AMP + Lauroyl-CoA in the cytosol. fatty-acid-CoA ligase (dodecanoate transport via vectoral Co-A coupling) (EC 6.2.1.3), no gene assigned.
- ATP + CoA + H+ + ocdca → PPi + AMP + strcoa in the cytosol. fatty-acid-CoA ligase (octadecanoate transport via vectoral Co-A coupling) (EC 6.2.1.3), no gene assigned.
- ATP + CoA + H+ + Hexanoate → PPi + AMP + Hexanoyl-CoA in the cytosol. fatty-acid-CoA ligase (hexanoate transport via vectoral Co-A coupling) (EC 6.2.1.3), no gene assigned.
- ATP + CoA + H+ + octanoate → PPi + AMP + Octanoyl-CoA in the cytosol. fatty-acid-CoA ligase (octanoate transport via vectoral Co-A coupling) (EC 6.2.1.3), no gene assigned.
- Glycerol-3-phosphate + Dodecanoyl-ACP → ACP + 1-dodecanoyl-sn-glycerol 3-phosphate in the cytosol. glycerol-3-phosphate acyltransferase (C12:0) (EC 2.3.1.15), no gene assigned.
- Glycerol-3-phosphate + Myristoyl-ACP → ACP + 1-tetradecanoyl-sn-glycerol 3-phosphate in the cytosol. glycerol-3-phosphate acyltransferase (C14:0) (EC 2.3.1.15), no gene assigned.
- Glycerol-3-phosphate + Palmitoyl-ACP → ACP + 1-hexadecanoyl-sn-glycerol 3-phosphate in the cytosol. glycerol-3-phosphate acyltransferase (C16:0) (EC 2.3.1.15), no gene assigned.
- ATP + L-Lysine + H+ + tRNA(Lys) → PPi + AMP + L-Lysine-tRNA (Lys) in the cytosol. Lysyl-tRNA synthetase (EC 6.1.1.6), no gene assigned.
- H2O + two disacharide linked murein units, pentapeptide crosslinked tetrapeptide (A2pm->D-ala) (middle of chain) ⇌ Ala-Ala + two disacharide linked murein units, tripeptide crosslinked tetrapeptide (A2pm->D-ala) (middle of chain) in the cytosol. murein L,D-carboxypeptidase (murein5px4p) (periplasm) (EC 3.4.17.13), no gene assigned.
- H2O + two linked disacharide pentapeptide murein units (uncrosslinked, middle of chain) ⇌ Ala-Ala + two linked disacharide pentapeptide and tripeptide murein units (uncrosslinked, middle of chain) in the cytosol. murein L,D-carboxypeptidase (murein5p5p) (periplasm) (EC 3.4.17.13), no gene assigned.
- H2O + dIMP → Phosphate + H+ + Deoxyinosine in the cytosol. 5'-nucleotidase (dIMP) (EC 3.1.3.5), no gene assigned.
- H2O + GTP → H+ + Guanosine + Triphosphate in the cytosol. Nucleoside triphosphate tripolyhydrolase (EC 3.1.5.1), no gene assigned.
- Glycerol-3-phosphate + CDP-1,2-didodecanoylglycerol ⇌ CMP + Phosphatidylglycerophosphate didodecanoyl in the cytosol. Phosphatidylglycerol synthase (n-C12:0) (EC 2.7.8.5), no gene assigned.
- H2O + Phosphatidylglycerophosphate didodecanoyl → Phosphate + H+ + Phosphatidylglycerol didodecanoyl in the cytosol. phosphatidylglycerol phosphate phosphatase (n-C14:0) (EC 3.1.3.27), no gene assigned.
- Glycerol-3-phosphate + CDP-1,2-ditetradecanoylglycerol ⇌ CMP + Phosphatidylglycerophosphate ditetradecanoyl in the cytosol. Phosphatidylglycerol synthase (n-C14:0) (EC 2.7.8.5), no gene assigned.
- H2O + Phosphatidylglycerophosphate ditetradecanoyl → Phosphate + H+ + Phosphatidylglycerol ditetradecanoyl in the cytosol. phosphatidylglycerol phosphate phosphatase (n-C14:0) (EC 3.1.3.27), no gene assigned.
- Glycerol-3-phosphate + CDP-1,2-ditetradec-7-enoylglycerol ⇌ CMP + Phosphatidylglycerophosphate ditetradec-7-enoyl in the cytosol. Phosphatidylglycerol synthase (n-C14:1) (EC 2.7.8.5), no gene assigned.
- H2O + Phosphatidylglycerophosphate ditetradec-7-enoyl → Phosphate + H+ + Phosphatidylglycerol ditetradec-7-enoyl in the cytosol. phosphatidylglycerol phosphate phosphatase (n-C14:1) (EC 3.1.3.27), no gene assigned.
- Glycerol-3-phosphate + CDP-1,2-dihexadecanoylglycerol → CMP + Phosphatidylglycerophosphate dihexadecanoyl in the cytosol. Phosphatidylglycerol synthase (n-C16:0) (EC 2.7.8.5), no gene assigned.
- H2O + Phosphatidylglycerophosphate dihexadecanoyl → Phosphate + H+ + Phosphatidylglycerol dihexadecanoyl in the cytosol. phosphatidylglycerol phosphate phosphatase (n-C16:0) (EC 3.1.3.27), no gene assigned.
- Glycerol-3-phosphate + CDP-1,2-dihexadec-9-enoylglycerol ⇌ CMP + Phosphatidylglycerophosphate dihexadec-9-enoyl in the cytosol. Phosphatidylglycerol synthase (n-C16:1) (EC 2.7.8.5), no gene assigned.
- H2O + Phosphatidylglycerophosphate dihexadec-9-enoyl → Phosphate + H+ + Phosphatidylglycerol dihexadec-9-enoyl in the cytosol. phosphatidylglycerol phosphate phosphatase (n-C16:1) (EC 3.1.3.27), no gene assigned.
- 2 S-Adenosyl-L-methionine + Phosphatidylglycerol dihexadec-9-enoyl → 2 S-Adenosyl-homocysteine + 2 H+ + cyclopropane phosphatidylglycerol dihexadec-9,10-cyclo-anoyl in the cytosol. cyclopropane fatty acid synthase (Phosphatidylglycerol, n-C16:0) (EC 2.1.1.79), no gene assigned.
- Glycerol-3-phosphate + CDP-1,2-dioctadecanoylglycerol ⇌ CMP + Phosphatidylglycerophosphate dioctadecanoyl in the cytosol. Phosphatidylglycerol synthase (n-C18:0) (EC 2.7.8.5), no gene assigned.
- H2O + Phosphatidylglycerophosphate dioctadecanoyl → Phosphate + H+ + Phosphatidylglycerol dioctadecanoyl in the cytosol. phosphatidylglycerol phosphate phosphatase (n-C18:0) (EC 3.1.3.27), no gene assigned.
- Glycerol-3-phosphate + CDP-1,2-dioctadec-11-enoylglycerol ⇌ CMP + Phosphatidylglycerophosphate dioctadec-11-enoyl in the cytosol. Phosphatidylglycerol synthase (n-C18:1) (EC 2.7.8.5), no gene assigned.
- H2O + Phosphatidylglycerophosphate dioctadec-11-enoyl → Phosphate + H+ + Phosphatidylglycerol dioctadec-11-enoyl in the cytosol. phosphatidylglycerol phosphate phosphatase (n-C18:1) (EC 3.1.3.27), no gene assigned.
- 2 S-Adenosyl-L-methionine + Phosphatidylglycerol dioctadec-11-enoyl → 2 S-Adenosyl-homocysteine + 2 H+ + cyclopropane phosphatidylglycerol dioctadec-11,12-cyclo-anoyl in the cytosol. cyclopropane fatty acid synthase (Phosphatidylglycerol, n-C18:0) (EC 2.1.1.79), no gene assigned.
- ATP + Phosphate + H+ ⇌ ADP + PPi in the cytosol. polyphosphate kinase (EC 2.7.4.1), no gene assigned.
- L-Serine + CDP-1,2-didodecanoylglycerol → CMP + H+ + phosphatidylserine didodecanoyl in the cytosol. Phosphatidylserine syntase (n-C12:0) (EC 2.7.8.8), no gene assigned.
- 2 H+ + phosphatidylserine didodecanoyl ⇌ CO2 + phosphatidylethanolamine didodecanoyl in the cytosol. Phosphatidylserine decarboxylase (n-C12:0) (EC 4.1.1.65), no gene assigned.
- L-Serine + CDP-1,2-ditetradecanoylglycerol → CMP + H+ + phosphatidylserine ditetradecanoyl in the cytosol. Phosphatidylserine syntase (n-C14:0) (EC 2.7.8.8), no gene assigned.
- 2 H+ + phosphatidylserine ditetradecanoyl ⇌ CO2 + phosphatidylethanolamine ditetradecanoyl in the cytosol. Phosphatidylserine decarboxylase (n-C14:0) (EC 4.1.1.65), no gene assigned.
- L-Serine + CDP-1,2-ditetradec-7-enoylglycerol → CMP + H+ + phosphatidylserine ditetradec-7-enoyl in the cytosol. Phosphatidylserine syntase (n-C14:1) (EC 2.7.8.8), no gene assigned.
- 2 H+ + phosphatidylserine ditetradec-7-enoyl ⇌ CO2 + phosphatidylethanolamine ditetradec-7-enoyl in the cytosol. Phosphatidylserine decarboxylase (n-C14:1) (EC 4.1.1.65), no gene assigned.
- L-Serine + CDP-1,2-dihexadecanoylglycerol → CMP + H+ + phosphatidylserine dihexadecanoyl in the cytosol. Phosphatidylserine syntase (n-C16:0) (EC 2.7.8.8), no gene assigned.
- 2 H+ + phosphatidylserine dihexadecanoyl ⇌ CO2 + phosphatidylethanolamine dihexadecanoyl in the cytosol. Phosphatidylserine decarboxylase (n-C16:0) (EC 4.1.1.65), no gene assigned.
- L-Serine + CDP-1,2-dihexadec-9-enoylglycerol → CMP + H+ + phosphatidylserine dihexadec-9-enoyl in the cytosol. Phosphatidylserine syntase (n-C16:1) (EC 2.7.8.8), no gene assigned.
- 2 H+ + phosphatidylserine dihexadec-9-enoyl ⇌ CO2 + phosphatidylethanolamine dihexadec-9enoyl in the cytosol. Phosphatidylserine decarboxylase (n-C16:1) (EC 4.1.1.65), no gene assigned.
- 2 S-Adenosyl-L-methionine + phosphatidylethanolamine dihexadec-9enoyl → 2 S-Adenosyl-homocysteine + 3 H+ + cyclopropane phosphatidylethanolamine dihexadec-9,10-cyclo-anoyl in the cytosol. cyclopropane fatty acid synthase (Phosphatidylethanolamine, n-C16:0) (EC 2.1.1.79), no gene assigned.
- L-Serine + CDP-1,2-dioctadecanoylglycerol → CMP + H+ + phosphatidylserine dioctadecanoyl in the cytosol. Phosphatidylserine syntase (n-C18:0) (EC 2.7.8.8), no gene assigned.
- 2 H+ + phosphatidylserine dioctadecanoyl ⇌ CO2 + phosphatidylethanolamine dioctadecanoyl in the cytosol. Phosphatidylserine decarboxylase (n-C18:0) (EC 4.1.1.65), no gene assigned.
- L-Serine + CDP-1,2-dioctadec-11-enoylglycerol → CMP + H+ + phosphatidylserine dioctadec-11-enoyl in the cytosol. Phosphatidylserine syntase (n-C18:1) (EC 2.7.8.8), no gene assigned.
- 2 H+ + phosphatidylserine dioctadec-11-enoyl ⇌ CO2 + phosphatidylethanolamine dioctadec-11-enoyl in the cytosol. Phosphatidylserine decarboxylase (n-C18:1) (EC 4.1.1.65), no gene assigned.
- 2 S-Adenosyl-L-methionine + phosphatidylethanolamine dioctadec-11-enoyl → 2 S-Adenosyl-homocysteine + 3 H+ + cyclopropane phosphatidylethanolamine dioctadec-11,12-cyclo-anoyl in the cytosol. cyclopropane fatty acid synthase (Phosphatidylethanolamine, n-C18:0) (EC 2.1.1.79), no gene assigned.
- H2O + ATP + GTP + Sulfate → Phosphate + PPi + GDP + APS in the cytosol. Sulfate adenyltransferase (EC 2.7.7.4), no gene assigned.
- Amylose ⇌ Glycogen in the cytosol. 1,4-alpha-glucan branching enzyme (EC 2.4.1.18), no gene assigned.
- Phosphate + H+ + Glycogen ⇌ Glucose-1-phosphate + glycogen(n-1) in the cytosol. cpd00155 phosphorylase (EC 2.4.1.1), no gene assigned.
- Phosphate + H+ + branching glycogen ⇌ Glucose-1-phosphate + glycogen(n-1)branch in the cytosol. glycogen phosphorylase (EC 2.4.1.1), no gene assigned.
- ADPglucose + glycogen(n-1) ⇌ ADP + Glycogen in the cytosol. glycogen synthase (ADPGlc) (EC 2.4.1.21), no gene assigned.
- Glycogen ⇌ branching glycogen in the cytosol. 1,4-alpha-glucan branching enzyme (glycogen -> bglycogen) (EC 2.4.1.18), no gene assigned.
- NADH + L-Glutamyl 5-phosphate ⇌ NAD + Phosphate + L-Glutamate5-semialdehyde in the cytosol. glutamate-5-semialdehyde dehydrogenase (EC 1.2.1.41), no gene assigned.
- ATP + CoA + H+ + hexacosanoate → PPi + AMP + Hexacosanoyl-CoA in the cytosol. fatty-acid--CoA ligase (n-C26:0), peroxisomal (EC 6.2.1.3), no gene assigned.
- ATP + CoA + H+ + tetracosanoate → PPi + AMP + Lignoceroyl-CoA in the cytosol. fatty-acid--CoA ligase (n-C24:0), peroxisomal (EC 6.2.1.3), no gene assigned.
- H2O + Octadecynoyl-ACP → H+ + ACP + octadecynoate in the cytosol. fatty-acyl-ACP hydrolase (EC 3.1.2.14), no gene assigned.
- ATP + CoA + H+ + octadecynoate → PPi + AMP + Octadecynoyl-CoA in the cytosol. fatty-acid--CoA ligase (octadecynoate) (EC 6.2.1.3), no gene assigned.
- NADH + H+ + Ubiquinone-6 → NAD + Ubiquinol-6 in the cytosol. NADH dehydrogenase, mitochondrial (EC 1.6.99.3), no gene assigned.
- S + Dethiobiotin → 2 H+ + BIOT in the cytosol. biotin synthase (EC 2.8.1.6), no gene assigned.
- GTP + Mevalonic acid → GDP + 5-phosphomevalonate in the cytosol. mevalonate kinase (gtp) (EC 2.7.1.36), no gene assigned.
- S-Adenosyl-L-methionine + Cytosine → S-Adenosyl-homocysteine + H+ + 5-Methylcytosine in the cytosol. cytosine 5-methyltransferase (EC 2.1.1.37), no gene assigned.
- 2,3-Dihydroxy-3-methylvalerate → H2O + (R)-2-Oxo-3-methylpentanoate in the cytosol. dihydroxy-acid dehydratase (2,3-dihydroxy-3-methylpentanoate) (EC 4.2.1.9), no gene assigned.
- Starch ⇌ Dextrin in the cytosol. alpha-amylase (EC 3.2.1.1), no gene assigned.
- H2O + Salicin-6P → D-glucose-6-phosphate + Saligenin in the cytosol. Salicin 6-phosphate glucohydrolase (EC 3.2.1.86), no gene assigned.
- ATP + CoA + Fatty acid (Iso-C16:1) → PPi + AMP + Iso-C16:1 CoA in the cytosol. fatty-acid--CoA ligase (Iso-C16:1) (EC 6.2.1.3), no gene assigned.
- ATP + CoA + Fatty acid (Anteiso-C17:1) → PPi + AMP + Anteiso-C17:1 CoA in the cytosol. fatty-acid--CoA ligase (anteiso-C17:1) (EC 6.2.1.3), no gene assigned.
- ATP + CoA + Fatty acid (Iso-C17:1) → PPi + AMP + Iso-C17:1 CoA in the cytosol. fatty-acid--CoA ligase (Iso-C17:1) (EC 6.2.1.3), no gene assigned.
- NAD + GTP → NADP + GDP in the cytosol. NAD kinase (GTP) (EC 2.7.1.23), no gene assigned.
- NAD + dGTP → NADP + dGDP in the cytosol. NAD kinase (dGTP) (EC 2.7.1.23), no gene assigned.
- NAD + TTP → NADP + dTDP in the cytosol. NAD kinase (dTTP) (EC 2.7.1.23), no gene assigned.
- 3 H2O + 2,3-diketo5-methylthio-1-phosphopentane → Phosphate + Formate + 7 H+ + 4-methylthio 2-oxobutyrate in the cytosol. 2,3-diketo-5-methylthio-1-phosphopentane degradation reaction, no gene assigned.
- H2O + ATP + Cbl ⇌ Phosphate + PPi + Calomide in the cytosol. cob(I)alamin adenosyltransferase (EC 2.5.1.17), no gene assigned.
- H2O + Phosphatidylglycerophosphate → Phosphate + H+ + Phospatidylglycerol (Ecoli) in the cytosol. Phosphatidylglycerol phosphate phosphatase (Ecoli) (EC 3.1.3.27), no gene assigned.
- L-Serine + CDP-diacylglycerol → CMP + phosphatidylserine (Ecoli) in the cytosol. Phosphatidylserine syntase (Ecoli) (EC 2.7.8.8), no gene assigned.
- H+ + phosphatidylserine (Ecoli) → CO2 + Phosphatidylethanolamine (Ecoli) in the cytosol. Phosphatidylserine decarboxylase (Ecoli) (EC 4.1.1.65), no gene assigned.
- Glycerol-3-phosphate + Palmitoyl-CoA → CoA + 1-hexadecanoyl-sn-glycerol 3-phosphate in the cytosol. palmitoyl-glycerol-3-phosphate O-acyltransferase (EC 2.3.1.15), no gene assigned.
- L-Serine + CDP-1,2-diisoheptadecanoylglycerol → CMP + H+ + Diisoheptadecanoylphosphatidylserine in the cytosol. isoheptadecanoyl-CDPdiacylglycerol-serine O-phosphatidyltransferase (EC 2.7.8.8), no gene assigned.
- L-Serine + CDP-1,2-dianteisoheptadecanoylglycerol → CMP + H+ + Dianteisoheptadecanoylphosphatidylserine in the cytosol. anteisoheptadecanoyl-CDPdiacylglycerol-serine O-phosphatidyltransferase (EC 2.7.8.8), no gene assigned.
- L-Serine + CDP-1,2-diisotetradecanoylglycerol → CMP + H+ + Diisotetradecanoylphosphatidylserine in the cytosol. isotetradecanoyl-CDPdiacylglycerol-serine O-phosphatidyltransferase (EC 2.7.8.8), no gene assigned.
- L-Serine + CDP-1,2-diisopentadecanoylglycerol → CMP + H+ + Diisopentadecanoylphosphatidylserine in the cytosol. isopentadecanoyl-CDPdiacylglycerol-serine O-phosphatidyltransferase (EC 2.7.8.8), no gene assigned.
- L-Serine + CDP-1,2-dianteisopentadecanoylglycerol → CMP + H+ + Dianteisopentadecanoylphosphatidylserine in the cytosol. anteisopentadecanoyl-CDPdiacylglycerol-serine O-phosphatidyltransferase (EC 2.7.8.8), no gene assigned.
- L-Serine + CDP-1,2-diisohexadecanoylglycerol → CMP + H+ + Diisohexadecanoylphosphatidylserine in the cytosol. isohexadecanoyl-CDPdiacylglycerol-serine O-phosphatidyltransferase (EC 2.7.8.8), no gene assigned.
- CO2 + Diisoheptadecanoylphosphatidylethanolamine → 2 H+ + Diisoheptadecanoylphosphatidylserine in the cytosol. isoheptadecanoyl-phosphatidylserine decarboxylase (EC 4.1.1.65), no gene assigned.
- CO2 + Dianteisoheptadecanoylphosphatidylethanolamine → 2 H+ + Dianteisoheptadecanoylphosphatidylserine in the cytosol. anteisoheptadecanoyl-phosphatidylserine decarboxylase (EC 4.1.1.65), no gene assigned.
- CO2 + Diisotetradecanoylphosphatidylethanolamine → 2 H+ + Diisotetradecanoylphosphatidylserine in the cytosol. isotetradecanoyl-phosphatidylserine decarboxylase (EC 4.1.1.65), no gene assigned.
- CO2 + Diisopentadecanoylphosphatidylethanolamine → 2 H+ + Diisopentadecanoylphosphatidylserine in the cytosol. isopentadecanoyl-phosphatidylserine decarboxylase (EC 4.1.1.65), no gene assigned.
- CO2 + Dianteisopentadecanoylphosphatidylethanolamine → 2 H+ + Dianteisopentadecanoylphosphatidylserine in the cytosol. anteisopentadecanoyl-phosphatidylserine decarboxylase (EC 4.1.1.65), no gene assigned.
- CO2 + Diisohexadecanoylphosphatidylethanolamine → 2 H+ + Diisohexadecanoylphosphatidylserine in the cytosol. isohexadecanoyl-phosphatidylserine decarboxylase (EC 4.1.1.65), no gene assigned.
- Glycerol-3-phosphate + CDP-1,2-diisoheptadecanoylglycerol → CMP + Diisoheptadecanoylphosphatidylglycerophosphate in the cytosol. isoheptadecanoyl-CDPdiacylglycerol:sn-glycerol-3-phosphate 3-phosphatidyltransferase (EC 2.7.8.5), no gene assigned.
- H2O + Diisoheptadecanoylphosphatidylglycerophosphate → Phosphate + H+ + Diisoheptadecanoylphosphatidylglycerol in the cytosol. isoheptadecanoyl-Phosphatidylglycerophosphate phosphohydrolase (EC 3.1.3.27), no gene assigned.
- Glycerol-3-phosphate + CDP-1,2-dianteisoheptadecanoylglycerol → CMP + Dianteisoheptadecanoylphosphatidylglycerophosphate in the cytosol. anteisoheptadecanoyl-CDPdiacylglycerol:sn-glycerol-3-phosphate 3-phosphatidyltransferase (EC 2.7.8.5), no gene assigned.
- H2O + Dianteisoheptadecanoylphosphatidylglycerophosphate → Phosphate + H+ + Dianteisoheptadecanoylphosphatidylglycerol in the cytosol. anteisoheptadecanoyl-Phosphatidylglycerophosphate phosphohydrolase (EC 3.1.3.27), no gene assigned.
- Glycerol-3-phosphate + CDP-1,2-diisotetradecanoylglycerol → CMP + Diisotetradecanoylphosphatidylglycerophosphate in the cytosol. isotetradecanoyl-CDPdiacylglycerol:sn-glycerol-3-phosphate 3-phosphatidyltransferase (EC 2.7.8.5), no gene assigned.
- H2O + Diisotetradecanoylphosphatidylglycerophosphate → Phosphate + H+ + Diisotetradecanoylphosphatidylglycerol in the cytosol. isotetradecanoyl-Phosphatidylglycerophosphate phosphohydrolase (EC 3.1.3.27), no gene assigned.
- Glycerol-3-phosphate + CDP-1,2-diisopentadecanoylglycerol → CMP + Diisopentadecanoylphosphatidylglycerophosphate in the cytosol. isopentadecanoyl-CDPdiacylglycerol:sn-glycerol-3-phosphate 3-phosphatidyltransferase (EC 2.7.8.5), no gene assigned.
- H2O + Diisopentadecanoylphosphatidylglycerophosphate → Phosphate + H+ + Diisopentadecanoylphosphatidylglycerol in the cytosol. isopentadecanoyl-Phosphatidylglycerophosphate phosphohydrolase (EC 3.1.3.27), no gene assigned.
- Glycerol-3-phosphate + CDP-1,2-dianteisopentadecanoylglycerol → CMP + Dianteisopentadecanoylphosphatidylglycerophosphate in the cytosol. anteisopentadecanoyl-CDPdiacylglycerol:sn-glycerol-3-phosphate 3-phosphatidyltransferase (EC 2.7.8.5), no gene assigned.
- H2O + Dianteisopentadecanoylphosphatidylglycerophosphate → Phosphate + H+ + Dianteisopentadecanoylphosphatidylglycerol in the cytosol. anteisopentadecanoyl-Phosphatidylglycerophosphate phosphohydrolase (EC 3.1.3.27), no gene assigned.
- Glycerol-3-phosphate + CDP-1,2-diisohexadecanoylglycerol → CMP + Diisohexadecanoylphosphatidylglycerophosphate in the cytosol. isohexadecanoyl-CDPdiacylglycerol:sn-glycerol-3-phosphate 3-phosphatidyltransferase (EC 2.7.8.5), no gene assigned.
- H2O + Diisohexadecanoylphosphatidylglycerophosphate → Phosphate + H+ + Diisohexadecanoylphosphatidylglycerol in the cytosol. isohexadecanoyl-Phosphatidylglycerophosphate phosphohydrolase (EC 3.1.3.27), no gene assigned.
- ATP + CoA + H+ + fa1 → PPi + AMP + Iso-C14:0 CoA in the cytosol. fatty-acid--CoA ligase (Iso-C14:0) (EC 6.2.1.3), no gene assigned.
- ATP + CoA + H+ + fa4 → PPi + AMP + Anteiso-C15:0 CoA in the cytosol. fatty-acid--CoA ligase (anteiso-C15:0) (EC 6.2.1.3), no gene assigned.
- ATP + CoA + H+ + fa3 → PPi + AMP + Iso-C15:0 CoA in the cytosol. fatty-acid--CoA ligase (Iso-C15:0) (EC 6.2.1.3), no gene assigned.
- ATP + CoA + H+ + fa6 → PPi + AMP + Iso-C16:0 CoA in the cytosol. fatty-acid--CoA ligase (Iso-C16:0) (EC 6.2.1.3), no gene assigned.
- ATP + CoA + H+ + fa12 → PPi + AMP + Anteiso-C17:0 CoA in the cytosol. fatty-acid--CoA ligase (anteiso-C17:0) (EC 6.2.1.3), no gene assigned.
- ATP + CoA + H+ + fa11 → PPi + AMP + Iso-C17:0 CoA in the cytosol. fatty-acid--CoA ligase (Iso-C17:0) (EC 6.2.1.3), no gene assigned.
- Protoporphyrin + Iron(II) mycobactin T ⇌ Heme + 2 H+ + mycobactin T in the cytosol. Ferrochelatase, no gene assigned.
- Fe2+ + Protoporphyrin ⇌ Heme + 2 H+ in the cytosol. ferrochelatase, no gene assigned.
- Iron(II) mycobactin T ⇌ Fe2+ + mycobactin T in the cytosol. Mycobactin Fe transfer, no gene assigned.
- 5-Dehydroquinate → H2O + 5-Dehydroshikimate in the cytosol. 3-dehydroquinate dehydratase, no gene assigned.
- NADPH + H+ + 5-Dehydroshikimate → NADP + Shikimate in the cytosol. Shikimate:NADP+ 5-oxidoreductase (EC 1.1.1.25), no gene assigned.
- S-Adenosyl-L-methionine + tRNA guanine → S-Adenosyl-homocysteine + H+ + tRNA containing N1-methylguanine in the cytosol. S-Adenosyl-L-methionine:tRNA (guanine-N1-)-methyltransferase (EC 2.1.1.31), no gene assigned.
- S-Adenosyl-L-methionine + tRNA guanine → S-Adenosyl-homocysteine + tRNA containing N7-methylguanine in the cytosol. S-Adenosyl-L-methionine:tRNA (guanine-N7-)-methyltransferase (EC 2.1.1.33), no gene assigned.
- NAD + 4-(Phosphonooxy)-threonine ⇌ NADH + CO2 + 3-Amino-2-oxopropyl phosphate in the cytosol. 4-(phosphonooxy)threonine:NAD oxidoreductase (EC 1.1.1.262), no gene assigned.
- PPi + AICAR ⇌ PRPP + C04051 in the cytosol. adenine phosphoribosyltransferase (EC 2.4.2.7), no gene assigned.
- H2O + Crotonyl-CoA ⇌ 3-Hydroxybutyryl-CoA in the cytosol. 3-Hydroxybutyryl-CoA-hydratase, no gene assigned.
- NAD + 3-Hydroxybutyryl-CoA ⇌ NADH + H+ + Acetoacetyl-CoA in the cytosol. 3-Hydroxybutyryl-CoA-reductase, no gene assigned.
- NADH + H+ + methylmenaquinone 7 → NAD + methymenaquinol 7 in the cytosol. NADH dehydrogenase (methylmenaquinone7 & no proton) (EC 1.6.99.3), no gene assigned.
- 2 Undecaprenyl-diphospho-N-acetylmuramoyl--N-acetylglucosamine-L-ala-D-glu-meso-2-6-diaminopimeloyl-D-ala-D-ala → 2 H+ + 2 Bactoprenyl diphosphate + two linked disacharide pentapeptide murein units (uncrosslinked, middle of chain) in the cytosol. Peptidoglycan subunit synthesis, no gene assigned.
- ATP + tRNA uridine + C15812 ⇌ PPi + AMP + C15811 + tRNA containing s2U in the cytosol. [enzyme]-S-sulfanylcysteine:tRNA-uridine sulfurtransferase(ATP-hydrolysing) (EC 2.8.1.4), no gene assigned.
- ATP + 1,2-Diacyl-sn-glycerol didodecanoyl → ADP + 1,2-didodecanoyl-sn-glycerol 3-phosphate in the cytosol. diacylglycerol kinase (n-C12:0) (EC 2.7.1.107), no gene assigned.
- H2O + 1,2-didodecanoyl-sn-glycerol 3-phosphate → Phosphate + H+ + 1,2-Diacyl-sn-glycerol didodecanoyl in the cytosol. Phosphatidate phosphatase (n-C12:0) (EC 3.1.3.4), no gene assigned.
- ATP + 1,2-Diacyl-sn-glycerol ditetradecanoyl → ADP + 1,2-ditetradecanoyl-sn-glycerol 3-phosphate in the cytosol. diacylglycerol kinase (n-C14:0) (EC 2.7.1.107), no gene assigned.
- H2O + 1,2-ditetradecanoyl-sn-glycerol 3-phosphate → Phosphate + H+ + 1,2-Diacyl-sn-glycerol ditetradecanoyl in the cytosol. Phosphatidate phosphatase (n-C14:0) (EC 3.1.3.4), no gene assigned.
- ATP + 1,2-Diacyl-sn-glycerol ditetradec-7-enoyl → ADP + 1,2-ditetradec-7-enoyl-sn-glycerol 3-phosphate in the cytosol. diacylglycerol kinase (n-C14:1) (EC 2.7.1.107), no gene assigned.
- H2O + 1,2-ditetradec-7-enoyl-sn-glycerol 3-phosphate → Phosphate + H+ + 1,2-Diacyl-sn-glycerol ditetradec-7-enoyl in the cytosol. Phosphatidate phosphatase (n-C14:1) (EC 3.1.3.4), no gene assigned.
- ATP + 1,2-Diacyl-sn-glycerol dihexadecanoyl → ADP + 1,2-dihexadecanoyl-sn-glycerol 3-phosphate in the cytosol. diacylglycerol kinase (n-C16:0) (EC 2.7.1.107), no gene assigned.
- H2O + 1,2-dihexadecanoyl-sn-glycerol 3-phosphate → Phosphate + H+ + 1,2-Diacyl-sn-glycerol dihexadecanoyl in the cytosol. Phosphatidate phosphatase (n-C16:0) (EC 3.1.3.4), no gene assigned.
- ATP + 1,2-Diacyl-sn-glycerol dihexadec-9-enoyl → ADP + 1,2-dihexadec-9-enoyl-sn-glycerol 3-phosphate in the cytosol. diacylglycerol kinase (n-C16:1) (EC 2.7.1.107), no gene assigned.
- H2O + 1,2-dihexadec-9-enoyl-sn-glycerol 3-phosphate → Phosphate + H+ + 1,2-Diacyl-sn-glycerol dihexadec-9-enoyl in the cytosol. Phosphatidate phosphatase (n-C16:1) (EC 3.1.3.4), no gene assigned.
- ATP + 1,2-Diacyl-sn-glycerol dioctadecanoyl → ADP + 1,2-dioctadecanoyl-sn-glycerol 3-phosphate in the cytosol. diacylglycerol kinase (n-C18:0) (EC 2.7.1.107), no gene assigned.
- H2O + 1,2-dioctadecanoyl-sn-glycerol 3-phosphate → Phosphate + H+ + 1,2-Diacyl-sn-glycerol dioctadecanoyl in the cytosol. Phosphatidate phosphatase (n-C18:0) (EC 3.1.3.4), no gene assigned.
- ATP + 1,2-Diacyl-sn-glycerol dioctadec-11-enoyl → ADP + 1,2-dioctadec-11-enoyl-sn-glycerol 3-phosphate in the cytosol. diacylglycerol kinase (n-C18:1) (EC 2.7.1.107), no gene assigned.
- H2O + 1,2-dioctadec-11-enoyl-sn-glycerol 3-phosphate → Phosphate + H+ + 1,2-Diacyl-sn-glycerol dioctadec-11-enoyl in the cytosol. Phosphatidate phosphatase (n-C18:1) (EC 3.1.3.4), no gene assigned.
- H2O + 1,2-diisoheptadecanoyl-sn-glycerol 3-phosphate → Phosphate + H+ + 1,2-Diisoheptadecanoyl-sn-glycerol in the cytosol. isoheptadecanoyl-phosphatidic acid phosphatase (EC 3.1.3.4), no gene assigned.
- ATP + 1,2-Diisoheptadecanoyl-sn-glycerol → ADP + 1,2-diisoheptadecanoyl-sn-glycerol 3-phosphate in the cytosol. isoheptadecanoyl-Diacylglycerol kinase (EC 2.7.1.107), no gene assigned.
- H2O + 1,2-dianteisoheptadecanoyl-sn-glycerol 3-phosphate → Phosphate + H+ + 1,2-Dianteisoheptadecanoyl-sn-glycerol in the cytosol. anteisoheptadecanoyl-phosphatidic acid phosphatase (EC 3.1.3.4), no gene assigned.
- ATP + 1,2-Dianteisoheptadecanoyl-sn-glycerol → ADP + 1,2-dianteisoheptadecanoyl-sn-glycerol 3-phosphate in the cytosol. anteisoheptadecanoyl-Diacylglycerol kinase (EC 2.7.1.107), no gene assigned.
- H2O + 1,2-diisotetradecanoyl-sn-glycerol 3-phosphate → Phosphate + H+ + 1,2-Diisotetradecanoyl-sn-glycerol in the cytosol. isotetradecanoyl-phosphatidic acid phosphatase (EC 3.1.3.4), no gene assigned.
- ATP + 1,2-Diisotetradecanoyl-sn-glycerol → ADP + 1,2-diisotetradecanoyl-sn-glycerol 3-phosphate in the cytosol. isotetradecanoyl-Diacylglycerol kinase (EC 2.7.1.107), no gene assigned.
- H2O + 1,2-diisopentadecanoyl-sn-glycerol 3-phosphate → Phosphate + H+ + 1,2-Diisopentadecanoyl-sn-glycerol in the cytosol. isopentadecanoyl-phosphatidic acid phosphatase (EC 3.1.3.4), no gene assigned.
- ATP + 1,2-Diisopentadecanoyl-sn-glycerol → ADP + 1,2-diisopentadecanoyl-sn-glycerol 3-phosphate in the cytosol. isopentadecanoyl-Diacylglycerol kinase (EC 2.7.1.107), no gene assigned.
- H2O + 1,2-dianteisopentadecanoyl-sn-glycerol 3-phosphate → Phosphate + H+ + 1,2-Dianteisopentadecanoyl-sn-glycerol in the cytosol. anteisopentadecanoyl-phosphatidic acid phosphatase (EC 3.1.3.4), no gene assigned.
- ATP + 1,2-Dianteisopentadecanoyl-sn-glycerol → ADP + 1,2-dianteisopentadecanoyl-sn-glycerol 3-phosphate in the cytosol. anteisopentadecanoyl-Diacylglycerol kinase (EC 2.7.1.107), no gene assigned.
- H2O + 1,2-diisohexadecanoyl-sn-glycerol 3-phosphate → Phosphate + H+ + 1,2-Diisohexadecanoyl-sn-glycerol in the cytosol. isohexadecanoyl-phosphatidic acid phosphatase (EC 3.1.3.4), no gene assigned.
- ATP + 1,2-Diisohexadecanoyl-sn-glycerol → ADP + 1,2-diisohexadecanoyl-sn-glycerol 3-phosphate in the cytosol. isohexadecanoyl-Diacylglycerol kinase (EC 2.7.1.107), no gene assigned.
- CoA + p-hydroxyphenylpyruvate + 2 ferredoxin (oxidized) 2[4Fe-4S] ⇌ CO2 + H+ + 4-Hydroxyphenylacetyl-CoA + 2 ferredoxin (reduced) 2[4Fe-4S] in the cytosol. indolepyruvate ferredoxin oxidoreductase (hydroxyphenylpyvurate), no gene assigned.
- ferredoxin (reduced) 2[4Fe-4S] ⇌ ferredoxin (oxidized) 2[4Fe-4S] in the cytosol. Ech Hydrogenase, no gene assigned.